Lactobacillus sakei strain LK-145 (Tjmoutinho/Lactobacillus): Galactose metabolism
Organism: Latilactobacillus sakei
8 reactions and 8 genes.
The model file names no subsystems; reactions are grouped by the subsystem or pathway that their identifiers have in BiGG, VMH, KEGG or MetaCyc, so a group may be only a fragment of its pathway.

1. UDPglucose 4-epimerase (rxn00214_c), EC 5.1.3.2
   UDP-glucose <-> UDP-galactose  (cytosol)
   Genes: 1599__SBML_DOT>SBML_DOT__peg_._1168 or 1599__SBML_DOT>SBML_DOT__peg_._665

2. UTP:alpha-D-galactose-1-phosphate uridylyltransferase (rxn00355_c), EC 2.7.7.10
   UTP + D-Galactose 1-phosphate <-> PPi + UDP-galactose  (cytosol)
   Genes: 1599__SBML_DOT>SBML_DOT__peg_._1167

3. D-Galactose 6-phosphate ketol-isomerase (rxn02318_c), EC 5.3.1.26
   6-Phospho-D-galactose <-> D-Tagatose 6-phosphate  (cytosol)
   Genes: 1599__SBML_DOT>SBML_DOT__peg_._20

4. UTP:D-Tagatose 6-phosphate 1-phosphotransferase (rxn02316_c), EC 2.7.1.11
   UTP + D-Tagatose 6-phosphate <-> UDP + H+ + D-Tagatose 1,6-biphosphate  (cytosol)
   Genes: 1599__SBML_DOT>SBML_DOT__peg_._70

5. CTP:D-Tagatose 6-phosphate 1-phosphotransferase (rxn02315_c), EC 2.7.1.11
   CTP + D-Tagatose 6-phosphate <-> H+ + CDP + D-Tagatose 1,6-biphosphate  (cytosol)
   Genes: 1599__SBML_DOT>SBML_DOT__peg_._70

6. ATP:D-tagatose-6-phosphate 1-phosphotransferase (rxn02314_c), EC 2.7.1.11, 2.7.1.144, 2.7.1.56
   ATP + D-Tagatose 6-phosphate <-> ADP + H+ + D-Tagatose 1,6-biphosphate  (cytosol)
   Genes: 1599__SBML_DOT>SBML_DOT__peg_._891 or 1599__SBML_DOT>SBML_DOT__peg_._906 or 1599__SBML_DOT>SBML_DOT__peg_._70 or 1599__SBML_DOT>SBML_DOT__peg_._1169

7. ITP:D-Tagatose 6-phosphate 1-phosphotransferase (rxn02317_c), EC 2.7.1.11
   ITP + D-Tagatose 6-phosphate <-> H+ + IDP + D-Tagatose 1,6-biphosphate  (cytosol)
   Genes: 1599__SBML_DOT>SBML_DOT__peg_._70

8. ATP:D-galactose 1-phosphotransferase (rxn00808_c), EC 2.7.1.6
   ATP + Galactose <-> ADP + H+ + D-Galactose 1-phosphate  (cytosol)
   Genes: 1599__SBML_DOT>SBML_DOT__peg_._1169

Genes: 1599__SBML_DOT>SBML_DOT__peg_._70, 1599__SBML_DOT>SBML_DOT__peg_._891, 1599__SBML_DOT>SBML_DOT__peg_._906, 1599__SBML_DOT>SBML_DOT__peg_._1169, 1599__SBML_DOT>SBML_DOT__peg_._1168, 1599__SBML_DOT>SBML_DOT__peg_._665, 1599__SBML_DOT>SBML_DOT__peg_._20, 1599__SBML_DOT>SBML_DOT__peg_._1167